One subsystem of W290_S156.asm1 (Gibbons-Lab/2023_cdiff_venturelli), a genome-scale metabolic model of an organism or community that the file does not name: 4 reactions and 2 genes.
The model file names no subsystems; reactions are grouped by the subsystem or pathway that their identifiers have in BiGG, VMH, KEGG or MetaCyc, so a group may be only a fragment of its pathway.

reaction | equation | compartment | EC | gene rule | PMID
D alanyl aminopeptidase | D-Alanyl-D-alanine + H2O => 2 D-Alanine | extracellular space | 3.4.13.22 | W290_S156_k141_77_89 | -
L methionine R oxide reductase  trdrd | L methionine R oxide + Reduced thioredoxin => H2O + L-Methionine + Oxidized thioredoxin | cytosol | - | - | -
L methionine S oxide reductase  trdrd | L Methionine S oxide + Reduced thioredoxin => H2O + L-Methionine + Oxidized thioredoxin | cytosol | 1.8.4.13, 1.8.4.14 | W290_S156_k141_133_90 | -
Sulfinoalanine decarboxylase | L-Cysteate + H+ => CO2 + Taurine | cytosol | 4.1.1.15, 4.1.1.29 | - | -

Subsystem: Amino acids and related molecules